Pathway: Pentose phosphate pathway - Mycobacteroides abscessus subsp. massiliense GO 06
KEGG pathway mmv00030
Organism: Mycobacteroides abscessus subsp. massiliense GO 06 (Prokaryotes > Bacteria > Actinomycetota > Mycobacteroides)
Derived from the reference map by orthology, which does not show that the pathway is active here.
Class: Metabolism > Carbohydrate metabolism

The pentose phosphate pathway is a process of glucose turnover that produces NADPH as reducing equivalents and pentoses as essential parts of nucleotides. There are two different phases in the pathway. One is irreversible oxidative phase in which glucose-6P is converted to ribulose-5P by oxidative decarboxylation, and NADPH is generated. The other is reversible non-oxidative phase in which phosphorylated sugars are interconverted to generate xylulose-5P, ribulose-5P, and ribose-5P. Phosphoribosyl pyrophosphate (PRPP) formed from ribose-5P is an activated compound used in the biosynthesis of histidine and purine/pyrimidine nucleotides. This pathway map also shows the Entner-Doudoroff pathway where 6-P-gluconate is dehydrated and then cleaved into pyruvate and glyceraldehyde-3P.

Pentose phosphate pathway (Pentose phosphate cycle) (module M00004, complete in this genome)
1. beta-D-Glucose 6-phosphate => D-Glucono-1,5-lactone 6-phosphate. beta-D-Glucose 6-phosphate + NADP+ <=> D-Glucono-1,5-lactone 6-phosphate + NADPH + H+ (R02736, EC 1.1.1.363, 1.1.1.49). Catalysed by glucose-6-phosphate 1-dehydrogenase: MYCMA_1512. Alternatively: beta-D-Glucose 6-phosphate + NAD+ <=> D-Glucono-1,5-lactone 6-phosphate + NADH + H+ (R10907, EC 1.1.1.363). Catalysed by glucose-6-phosphate 1-dehydrogenase: MYCMA_1512.
2. D-Glucono-1,5-lactone 6-phosphate => 6-Phospho-D-gluconate. D-Glucono-1,5-lactone 6-phosphate + H2O <=> 6-Phospho-D-gluconate (R02035, EC 3.1.1.31). Catalysed by 6-phosphogluconolactonase: MYCMA_1513.
3. 6-Phospho-D-gluconate => D-Ribulose 5-phosphate. 6-Phospho-D-gluconate + NADP+ <=> D-Ribulose 5-phosphate + CO2 + NADPH + H+ (R01528, EC 1.1.1.44). Catalysed by 6-phosphogluconate dehydrogenase: MYCMA_0003, MYCMA_1312. Alternatively: 6-Phospho-D-gluconate + NAD+ <=> D-Ribulose 5-phosphate + CO2 + NADH + H+ (R10221, EC 1.1.1.343). Catalysed by 6-phosphogluconate dehydrogenase: MYCMA_0003, MYCMA_1312.
4. D-Ribulose 5-phosphate <=> D-Xylulose 5-phosphate (R01529, EC 5.1.3.1). Catalysed by ribulose-phosphate 3-epimerase: MYCMA_1543.
5. From the product of step 3: D-Ribulose 5-phosphate <=> D-Ribose 5-phosphate. D-Ribose 5-phosphate <=> D-Ribulose 5-phosphate (R01056, EC 5.3.1.6). Catalysed by ribose 5-phosphate isomerase B: MYCMA_0863.
6. D-Ribose 5-phosphate + D-Xylulose 5-phosphate <=> Sedoheptulose 7-phosphate + D-Glyceraldehyde 3-phosphate. Sedoheptulose 7-phosphate + D-Glyceraldehyde 3-phosphate <=> D-Ribose 5-phosphate + D-Xylulose 5-phosphate (R01641, EC 2.2.1.1). Catalysed by transketolase: MYCMA_1510.
7. Sedoheptulose 7-phosphate + D-Glyceraldehyde 3-phosphate <=> D-Erythrose 4-phosphate + D-Fructose 6-phosphate (R08575, EC 2.2.1.2). Catalysed by transaldolase: MYCMA_1511.
8. D-Erythrose 4-phosphate + D-Xylulose 5-phosphate <=> D-Fructose 6-phosphate + D-Glyceraldehyde 3-phosphate. D-Fructose 6-phosphate + D-Glyceraldehyde 3-phosphate <=> D-Erythrose 4-phosphate + D-Xylulose 5-phosphate (R01067, EC 2.2.1.1). Catalysed by transketolase: MYCMA_1510.
9. D-Fructose 6-phosphate <=> alpha-D-Glucose 6-phosphate. alpha-D-Glucose 6-phosphate <=> D-Fructose 6-phosphate (R13199, EC 5.3.1.9). Catalysed by glucose-6-phosphate isomerase: pgi (MYCMA_0557).
10. alpha-D-Glucose 6-phosphate <=> beta-D-Glucose 6-phosphate (R02739, EC 5.3.1.9). Catalysed by glucose-6-phosphate isomerase: pgi.

Formaldehyde assimilation, ribulose monophosphate pathway (module M00345, partly present)
1. D-Ribulose 5-phosphate + Formaldehyde <=> D-arabino-Hex-3-ulose 6-phosphate. Reaction R05338. No gene is listed for this step.
2. D-arabino-Hex-3-ulose 6-phosphate <=> D-Fructose 6-phosphate. Reaction R05339. No gene is listed for this step.
3. D-Fructose 6-phosphate => D-Fructose 1,6-bisphosphate. ATP + D-Fructose 6-phosphate <=> ADP + D-Fructose 1,6-bisphosphate (R00756, EC 2.7.1.11). Catalysed by ATP-dependent phosphofructokinase / diphosphate-dependent phosphofructokinase: MYCMA_1838.
4. D-Fructose 1,6-bisphosphate <=> D-Glyceraldehyde 3-phosphate. D-Fructose 1,6-bisphosphate <=> Glycerone phosphate + D-Glyceraldehyde 3-phosphate (R01068, EC 4.1.2.13). Catalysed by fructose-bisphosphate aldolase, class II: MYCMA_2367.

Further reactions
D-Ribose 5-phosphate <=> 5-Phospho-alpha-D-ribose 1-diphosphate. ATP + D-Ribose 5-phosphate <=> AMP + 5-Phospho-alpha-D-ribose 1-diphosphate (R01049, EC 2.7.6.1). Catalysed by ribose-phosphate pyrophosphokinase: MYCMA_0610.
D-Xylulose 5-phosphate => D-Glyceraldehyde 3-phosphate. D-Xylulose 5-phosphate + Orthophosphate <=> Acetyl phosphate + D-Glyceraldehyde 3-phosphate + H2O (R01621, EC 4.1.2.9). Catalysed by xylulose-5-phosphate/fructose-6-phosphate phosphoketolase: MYCMA_08650, MYCMA_08910.
D-Fructose 6-phosphate <=> D-Fructose 1,6-bisphosphate. Diphosphate + D-Fructose 6-phosphate <=> Orthophosphate + D-Fructose 1,6-bisphosphate (R00764, EC 2.7.1.90). Catalysed by ATP-dependent phosphofructokinase / diphosphate-dependent phosphofructokinase: MYCMA_1838.
D-Fructose 1,6-bisphosphate => D-Fructose 6-phosphate. D-Fructose 1,6-bisphosphate + H2O <=> D-Fructose 6-phosphate + Orthophosphate (R00762, EC 3.1.3.11). Catalysed by fructose-1,6-bisphosphatase II: glpX (MYCMA_0669).
alpha-D-Glucose 6-phosphate <=> beta-D-Fructose 6-phosphate (R02740, EC 5.3.1.9). Catalysed by glucose-6-phosphate isomerase: pgi.
D-Gluconic acid => 6-Phospho-D-gluconate. ATP + D-Gluconic acid <=> ADP + 6-Phospho-D-gluconate (R01737, EC 2.7.1.12). Catalysed by gluconokinase: MYCMA_1996.
D-Ribose <=> D-Ribose 5-phosphate. ATP + D-Ribose <=> ADP + D-Ribose 5-phosphate (R01051, EC 2.7.1.15). Catalysed by ribokinase: MYCMA_0886.
alpha-D-Ribose 1-phosphate <=> D-Ribose 5-phosphate (R01057, EC 5.4.2.2). Catalysed by phosphoglucomutase: MYCMA_1900.
2-Deoxy-D-ribose 5-phosphate <=> D-Glyceraldehyde 3-phosphate. 2-Deoxy-D-ribose 5-phosphate <=> D-Glyceraldehyde 3-phosphate + Acetaldehyde (R01066, EC 4.1.2.4). Catalysed by deoxyribose-phosphate aldolase: MYCMA_2269.
Deoxyribose <=> 2-Deoxy-D-ribose 5-phosphate. 2-Deoxy-D-ribose 5-phosphate + ADP <=> Deoxyribose + ATP (R02750, EC 2.7.1.15). Catalysed by ribokinase: MYCMA_0886.

Compounds on the reference map, across all species
Pyruvate; D-Glucose; D-Fructose 6-phosphate; D-Ribose 5-phosphate; D-Glyceraldehyde 3-phosphate; 5-Phospho-alpha-D-ribose 1-diphosphate; D-Ribose; 3-Phospho-D-glycerate; D-Glucono-1,5-lactone; D-Ribulose 5-phosphate; 2-Dehydro-3-deoxy-D-gluconate; beta-D-Glucose; D-Xylulose 5-phosphate; D-Gluconic acid; D-Glycerate; D-Erythrose 4-phosphate; 6-Phospho-D-gluconate; D-Fructose 1,6-bisphosphate; D-Glyceraldehyde; alpha-D-Ribose 1-phosphate; 2-Phospho-D-glycerate; alpha-D-Glucose 6-phosphate; 2-Deoxy-D-ribose 1-phosphate; 2-Deoxy-D-ribose 5-phosphate; D-Ribose 1,5-bisphosphate; beta-D-Glucose 6-phosphate; D-Ribulose 1,5-bisphosphate; 6-Phospho-2-dehydro-D-gluconate; D-Glucono-1,5-lactone 6-phosphate; Deoxyribose; Sedoheptulose; 2-Amino-2-deoxy-D-gluconate; 2-Dehydro-3-deoxy-6-phospho-D-gluconate; Sedoheptulose 7-phosphate; D-arabino-Hex-3-ulose 6-phosphate; 2-Keto-D-gluconic acid; D-Glucosaminate-6-phosphate

Modules complete in this genome
Pentose phosphate pathway (Pentose phosphate cycle) (M00004)
PRPP biosynthesis, ribose-5P => PRPP (M00005)
Pentose phosphate pathway, oxidative phase, glucose-6P => ribulose-5P (M00006)
Pentose phosphate pathway, non-oxidative phase, fructose-6P => ribose-5P (M00007)

Related pathways
Glycolysis / Gluconeogenesis; Pentose and glucuronate interconversions; Galactose metabolism; Purine metabolism; Pyrimidine metabolism; Histidine metabolism; Glyoxylate and dicarboxylate metabolism; Vitamin B6 metabolism
